One subsystem of AGORA 1.03 Pediococcus acidilactici 7_4, a genome-scale metabolic model of Pediococcus acidilactici 7_4: 98 reactions and 18 genes.

1. 1,3-propanediol dehydrogenase, reversible
   3-Hydroxypropanal + proton + Nicotinamide adenine dinucleotide - reduced <-> Propane-1,3-diol + Nicotinamide adenine dinucleotide  (cytosol)
   Genes: 563194.3.peg.750

2. 14-methyl-hexa-decanoyl-ACP[acyl-carrier-protein] transferase
   14-methyl-hexa-decanoyl-ACP + Coenzyme A <-> acyl carrier protein + fa12coa,Anteiso-C17:0 CoA Anteisoheptadecanoyl-CoA  (cytosol)
   Genes: 563194.3.peg.560

3. 2-methylbutanoyl-CoA[acyl-carrier-protein] transferase
   2-methylbutanoyl-CoA(4-) + acyl carrier protein <-> 2-methylbutanoyl-ACP,2-methylbutyryl-ACP + Coenzyme A  (cytosol)
   Genes: 563194.3.peg.560

4. 12-methyl-tetra-decanoyl-ACP[acyl-carrier-protein] transferase
   12-methyl-tetra-decanoyl-ACP + Coenzyme A <-> acyl carrier protein + fa4coa,Anteiso-C15:0 CoA Anteisopentadecanoyl-CoA  (cytosol)
   Genes: 563194.3.peg.560

5. 2-methylpropionyl-CoA[acyl-carrier-protein] transferase
   acyl carrier protein + isobutyryl-CoA(4-) <-> 2-methylpropionyl-ACP,isobutyryl-ACP + Coenzyme A  (cytosol)
   Genes: 563194.3.peg.560

6. 14-methyl-pentadecanoyl-ACP[acyl-carrier-protein] transferase
   14-methyl-pentadecanoyl-ACP + Coenzyme A <-> acyl carrier protein + fa6coa,Iso-C16:0 CoA Isohexadecanoyl-CoA  (cytosol)
   Genes: 563194.3.peg.560

7. 15-methyl-hexa-decanoyl-ACP[acyl-carrier-protein] transferase
   15-methyl-hexa-decanoyl-ACP + Coenzyme A <-> acyl carrier protein + fa11coa, Iso-C17:0 CoA Isoheptadecanoyl-CoA  (cytosol)
   Genes: 563194.3.peg.560

8. 13-methyl-tetra-decanoyl-ACP[acyl-carrier-protein] transferase
   13-methyl-tetra-decanoyl-ACP + Coenzyme A <-> acyl carrier protein + fa3coa,Iso-C15:0 CoA Isopentadecanoyl-CoA  (cytosol)
   Genes: 563194.3.peg.560

9. 12-methyl-tridecanoyl-ACP[acyl-carrier-protein] transferase
   12-methyl-tridecanoyl-ACP + Coenzyme A <-> acyl carrier protein + fa1coa,Iso-C14:0 CoA Isotetradecanoyl-CoA  (cytosol)
   Genes: 563194.3.peg.560

10. 3-methylbutanoyl-CoA[acyl-carrier-protein] transferase
   acyl carrier protein + Isovaleryl-CoA <-> 3-methylbutanoyl-ACP,isovaleryl-ACP + Coenzyme A  (cytosol)
   Genes: 563194.3.peg.560

11. hexadecanoyl-ACP[acyl-carrier-protein] transferase
   Coenzyme A + Palmitoyl-ACP (n-C16:0ACP) <-> acyl carrier protein + Palmitoyl-CoA (n-C16:0CoA)  (cytosol)
   Genes: 563194.3.peg.560

12. stearyl-ACP[acyl-carrier-protein] transferase
   Coenzyme A + Octadecanoyl-ACP (n-C18:0ACP) <-> acyl carrier protein + Stearoyl-CoA (n-C18:0CoA)  (cytosol)
   Genes: 563194.3.peg.560

13. tetradecanoyl-ACP[acyl-carrier-protein] transferase
   Coenzyme A + Myristoyl-ACP (n-C14:0ACP) <-> acyl carrier protein + Tetradecanoyl-CoA (n-C14:0CoA)  (cytosol)
   Genes: 563194.3.peg.560

14. myristoyl-1-acylglycerol-3-phosphate O-acyltransferase
   1-tetradecanoyl-sn-glycerol 3-phosphate + Tetradecanoyl-CoA (n-C14:0CoA) -> Coenzyme A + 1,2-ditetradecanoyl-sn-glycerol 3-phosphate  (cytosol)
   Genes: 563194.3.peg.545

15. CDP-diacylglycerol synthetase (n-C14:0), EC 2.7.7.41
   CTP + proton + 1,2-ditetradecanoyl-sn-glycerol 3-phosphate -> CDP-1,2-ditetradecanoylglycerol + Diphosphate  (cytosol)
   Genes: 563194.3.peg.536

16. Phosphatidylglycerol synthase (n-C14:0)
   CDP-1,2-ditetradecanoylglycerol + Glycerol 3-phosphate -> CMP + proton + Phosphatidylglycerophosphate (ditetradecanoyl, n-C14:0)  (cytosol)
   Genes: 563194.3.peg.1226

17. stearoyl-1-acylglycerol-3-phosphate O-acyltransferase
   1-octadecanoyl-sn-glycerol 3-phosphate + Stearoyl-CoA (n-C18:0CoA) -> Coenzyme A + 1,2-dioctadecanoyl-sn-glycerol 3-phosphate  (cytosol)
   Genes: 563194.3.peg.545

18. CDP-diacylglycerol synthetase (n-C18:0), EC 2.7.7.41
   CTP + proton + 1,2-dioctadecanoyl-sn-glycerol 3-phosphate -> CDP-1,2-dioctadecanoylglycerol + Diphosphate  (cytosol)
   Genes: 563194.3.peg.536

19. Phosphatidylglycerol synthase (n-C18:0), EC 2.7.8.5
   CDP-1,2-dioctadecanoylglycerol + Glycerol 3-phosphate -> CMP + proton + Phosphatidylglycerophosphate (dioctadecanoyl, n-C18:0)  (cytosol)
   Genes: 563194.3.peg.1226

20. palmitoyl-1-acylglycerol-3-phosphate O-acyltransferase
   1-hexadecanoyl-sn-glycerol 3-phosphate + Palmitoyl-CoA (n-C16:0CoA) -> Coenzyme A + 1,2-dihexadecanoyl-sn-glycerol 3-phosphate  (cytosol)
   Genes: 563194.3.peg.545

21. CDP-diacylglycerol synthetase (n-C16:0), EC 2.7.7.41
   CTP + proton + 1,2-dihexadecanoyl-sn-glycerol 3-phosphate -> CDP-1,2-dihexadecanoylglycerol + Diphosphate  (cytosol)
   Genes: 563194.3.peg.536

22. Phosphatidylglycerol synthase (n-C16:0), EC 2.7.8.5
   CDP-1,2-dihexadecanoylglycerol + Glycerol 3-phosphate -> CMP + proton + Phosphatidylglycerophosphate (dihexadecanoyl, n-C16:0)  (cytosol)
   Genes: 563194.3.peg.1226

23. isotetradecanoyl-1-acylglycerol-3-phosphate O-acyltransferase
   1-isotetradecanoyl-sn-glycerol 3-phosphate (12-methyl-tridecanoyl, iso-C14) + fa1coa,Iso-C14:0 CoA Isotetradecanoyl-CoA -> Coenzyme A + proton + 1,2-diisotetradecanoyl-sn-glycerol 3-phosphate (12-methyl-tridecanoyl, iso-C14)  (cytosol)
   Genes: 563194.3.peg.545

24. isotetradecanoyl-phosphatidate cytidylyltransferase
   CTP + proton + 1,2-diisotetradecanoyl-sn-glycerol 3-phosphate (12-methyl-tridecanoyl, iso-C14) -> CDP-1,2-diisotetradecanoylglycerol (12-methyl-tridecanoyl, iso-C14) + Diphosphate  (cytosol)
   Genes: 563194.3.peg.536

25. isotetradecanoyl-CDPdiacylglycerolsn-glycerol-3-phosphate 3-phosphatidyltransferase
   CDP-1,2-diisotetradecanoylglycerol (12-methyl-tridecanoyl, iso-C14) + Glycerol 3-phosphate -> CMP + proton + Phosphatidylglycerophosphate (12-methyltridecanoyl, iso-C14)  (cytosol)
   Genes: 563194.3.peg.1226

26. isotetradecanoyl-glycerol-3-phosphate O-acyltransferase
   Glycerol 3-phosphate + proton + fa1coa,Iso-C14:0 CoA Isotetradecanoyl-CoA -> 1-isotetradecanoyl-sn-glycerol 3-phosphate (12-methyl-tridecanoyl, iso-C14) + Coenzyme A  (cytosol)
   Genes: 563194.3.peg.440 and 563194.3.peg.579

27. isopentadecanoyl-1-acylglycerol-3-phosphate O-acyltransferase
   1-isopentadecanoyl-sn-glycerol 3-phosphate (13-methyl-tetradecanoyl, iso-C15) + fa3coa,Iso-C15:0 CoA Isopentadecanoyl-CoA -> Coenzyme A + proton + 1,2-diisopentadecanoyl-sn-glycerol 3-phosphate (13-methyl-tetradecanoyl, iso-C15)  (cytosol)
   Genes: 563194.3.peg.545

28. isopentadecanoyl-phosphatidate cytidylyltransferase
   CTP + proton + 1,2-diisopentadecanoyl-sn-glycerol 3-phosphate (13-methyl-tetradecanoyl, iso-C15) -> CDP-1,2-diisopentadecanoylglycerol (13-methyl-tetradecanoyl, iso-C15) + Diphosphate  (cytosol)
   Genes: 563194.3.peg.536

29. isopentadecanoyl-CDPdiacylglycerolsn-glycerol-3-phosphate 3-phosphatidyltransferase
   CDP-1,2-diisopentadecanoylglycerol (13-methyl-tetradecanoyl, iso-C15) + Glycerol 3-phosphate -> CMP + proton + Phosphatidylglycerophosphate (13-methyltetradecanoyl, iso-C15)  (cytosol)
   Genes: 563194.3.peg.1226

30. isopentadecanoyl-glycerol-3-phosphate O-acyltransferase
   Glycerol 3-phosphate + proton + fa3coa,Iso-C15:0 CoA Isopentadecanoyl-CoA -> 1-isopentadecanoyl-sn-glycerol 3-phosphate (13-methyl-tetradecanoyl, iso-C15) + Coenzyme A  (cytosol)
   Genes: 563194.3.peg.440 and 563194.3.peg.579

31. isoheptadecanoyl-1-acylglycerol-3-phosphate O-acyltransferase
   1-isoheptadecanoyl-sn-glycerol 3-phosphate (15-methyl-hexadecanoyl, iso-C17) + fa11coa, Iso-C17:0 CoA Isoheptadecanoyl-CoA -> Coenzyme A + 1,2-diisoheptadecanoyl-sn-glycerol 3-phosphate (15-methyl-hexadecanoyl, iso-C17)  (cytosol)
   Genes: 563194.3.peg.545

32. isoheptadecanoyl-phosphatidate cytidylyltransferase
   CTP + proton + 1,2-diisoheptadecanoyl-sn-glycerol 3-phosphate (15-methyl-hexadecanoyl, iso-C17) -> CDP-1,2-diisoheptadecanoylglycerol (15-methyl-hexadecanoyl, iso-C17) + Diphosphate  (cytosol)
   Genes: 563194.3.peg.536

33. isoheptadecanoyl-CDPdiacylglycerolsn-glycerol-3-phosphate 3-phosphatidyltransferase
   CDP-1,2-diisoheptadecanoylglycerol (15-methyl-hexadecanoyl, iso-C17) + Glycerol 3-phosphate -> CMP + proton + Phosphatidylglycerophosphate (15-methyl-hexadecanoyl, iso-C17)  (cytosol)
   Genes: 563194.3.peg.1226

34. isoheptadecanoyl-glycerol-3-phosphate O-acyltransferase
   Glycerol 3-phosphate + fa11coa, Iso-C17:0 CoA Isoheptadecanoyl-CoA -> 1-isoheptadecanoyl-sn-glycerol 3-phosphate (15-methyl-hexadecanoyl, iso-C17) + Coenzyme A  (cytosol)
   Genes: 563194.3.peg.440 and 563194.3.peg.579

35. isohexadecanoyl-1-acylglycerol-3-phosphate O-acyltransferase
   1-isohexadecanoyl-sn-glycerol 3-phosphate (14-methyl-pentadecanoyl, iso-C16) + fa6coa,Iso-C16:0 CoA Isohexadecanoyl-CoA -> Coenzyme A + proton + 1,2-diisohexadecanoyl-sn-glycerol 3-phosphate (14-methyl-pentadecanoyl, iso-C16)  (cytosol)
   Genes: 563194.3.peg.545

36. isohexadecanoyl-phosphatidate cytidylyltransferase
   CTP + proton + 1,2-diisohexadecanoyl-sn-glycerol 3-phosphate (14-methyl-pentadecanoyl, iso-C16) -> CDP-1,2-diisohexadecanoylglycerol (14-methyl-pentadecanoyl, iso-C16) + Diphosphate  (cytosol)
   Genes: 563194.3.peg.536

37. isohexadecanoyl-CDPdiacylglycerolsn-glycerol-3-phosphate 3-phosphatidyltransferase
   CDP-1,2-diisohexadecanoylglycerol (14-methyl-pentadecanoyl, iso-C16) + Glycerol 3-phosphate -> CMP + proton + Phosphatidylglycerophosphate (14-methylpentadecanoyl, iso-C16)  (cytosol)
   Genes: 563194.3.peg.1226

38. isohexadecanoyl-glycerol-3-phosphate O-acyltransferase
   Glycerol 3-phosphate + proton + fa6coa,Iso-C16:0 CoA Isohexadecanoyl-CoA -> 1-isohexadecanoyl-sn-glycerol 3-phosphate (14-methyl-pentadecanoyl, iso-C16) + Coenzyme A  (cytosol)
   Genes: 563194.3.peg.440 and 563194.3.peg.579

39. anteisopentadecanoyl-1-acylglycerol-3-phosphate O-acyltransferase
   1-anteisopentadecanoyl-sn-glycerol 3-phosphate (12-methyl-tetradecanoyl, anteiso-C15) + fa4coa,Anteiso-C15:0 CoA Anteisopentadecanoyl-CoA -> Coenzyme A + proton + 1,2-dianteisopentadecanoyl-sn-glycerol 3-phosphate (12-methyl-tetradecanoyl, anteiso-C15)  (cytosol)
   Genes: 563194.3.peg.545

40. anteisopentadecanoyl-phosphatidate cytidylyltransferase
   CTP + proton + 1,2-dianteisopentadecanoyl-sn-glycerol 3-phosphate (12-methyl-tetradecanoyl, anteiso-C15) -> CDP-1,2-dianteisopentadecanoylglycerol (12-methyl-tetradecanoyl, anteiso-C15) + Diphosphate  (cytosol)
   Genes: 563194.3.peg.536

41. anteisopentadecanoyl-CDPdiacylglycerolsn-glycerol-3-phosphate 3-phosphatidyltransferase
   CDP-1,2-dianteisopentadecanoylglycerol (12-methyl-tetradecanoyl, anteiso-C15) + Glycerol 3-phosphate -> CMP + proton + Phosphatidylglycerophosphate (12-methyl-tetradecanoyl, anteiso-C15)  (cytosol)
   Genes: 563194.3.peg.1226

42. anteisopentadecanoyl-glycerol-3-phosphate O-acyltransferase
   fa4coa,Anteiso-C15:0 CoA Anteisopentadecanoyl-CoA + Glycerol 3-phosphate + proton -> 1-anteisopentadecanoyl-sn-glycerol 3-phosphate (12-methyl-tetradecanoyl, anteiso-C15) + Coenzyme A  (cytosol)
   Genes: 563194.3.peg.440 and 563194.3.peg.579

43. anteisoheptadecanoyl-1-acylglycerol-3-phosphate O-acyltransferase
   1-anteisoheptadecanoyl-sn-glycerol 3-phosphate (14-methyl-hexadecanoyl, anteiso-C17) + fa12coa,Anteiso-C17:0 CoA Anteisoheptadecanoyl-CoA -> Coenzyme A + 1,2-dianteisoheptadecanoyl-sn-glycerol 3-phosphate (14-methyl-hexadecanoyl, anteiso-C17)  (cytosol)
   Genes: 563194.3.peg.545

44. anteisoheptadecanoyl-phosphatidate cytidylyltransferase
   CTP + proton + 1,2-dianteisoheptadecanoyl-sn-glycerol 3-phosphate (14-methyl-hexadecanoyl, anteiso-C17) -> CDP-1,2-dianteisoheptadecanoylglycerol (14-methyl-hexadecanoyl, anteiso-C17) + Diphosphate  (cytosol)
   Genes: 563194.3.peg.536

45. anteisoheptadecanoyl-CDPdiacylglycerolsn-glycerol-3-phosphate 3-phosphatidyltransferase
   CDP-1,2-dianteisoheptadecanoylglycerol (14-methyl-hexadecanoyl, anteiso-C17) + Glycerol 3-phosphate -> CMP + proton + Phosphatidylglycerophosphate (14-methyl-hexadecanoyl, anteiso-C17)  (cytosol)
   Genes: 563194.3.peg.1226

46. anteisoheptadecanoyl-glycerol-3-phosphate O-acyltransferase
   fa12coa,Anteiso-C17:0 CoA Anteisoheptadecanoyl-CoA + Glycerol 3-phosphate -> 1-anteisoheptadecanoyl-sn-glycerol 3-phosphate (14-methyl-hexadecanoyl, anteiso-C17) + Coenzyme A  (cytosol)
   Genes: 563194.3.peg.440 and 563194.3.peg.579

47. myristoyl-cardiolipin synthase
   2 Phosphatidylglycerol (ditetradecanoyl, n-C14:0) <-> cardiolipin (tetratetradecanoyl, n-C14:0) + Glycerol  (cytosol)
   Genes: 563194.3.peg.1231 or 563194.3.peg.98

48. palmitoyl-cardiolipin synthase
   2 Phosphatidylglycerol (dihexadecanoyl, n-C16:0) <-> cardiolipin (tetrahexadecanoyl, n-C16:0) + Glycerol  (cytosol)
   Genes: 563194.3.peg.1231 or 563194.3.peg.98

49. stearoyl-cardiolipin synthase
   2 Phosphatidylglycerol (dioctadecanoyl, n-C18:0) <-> cardiolipin (tetraoctadecanoyl, n-C18:0) + Glycerol  (cytosol)
   Genes: 563194.3.peg.1231 or 563194.3.peg.98

50. anteisopentadecanoyl-cardiolipin synthase
   2 Phosphatidylglycerol (12-methyl-tetradecanoyl, anteiso-C15) <-> cardiolipin (12-methyl-tetradecanoyl, anteiso-C15) + Glycerol  (cytosol)
   Genes: 563194.3.peg.1231 or 563194.3.peg.98

51. anteisoheptadecanoyl-cardiolipin synthase
   2 Phosphatidylglycerol (14-methyl-hexadecanoyl, anteiso-C17) <-> cardiolipin (14-methyl-hexadecanoyl, anteiso-C17) + Glycerol  (cytosol)
   Genes: 563194.3.peg.1231 or 563194.3.peg.98

52. isotetradecanoyl-cardiolipin synthase
   2 Phosphatidylglycerol (12-methyltridecanoyl, iso-C14) <-> cardiolipin (12-methyl-tridecanoyl, iso-C14) + Glycerol  (cytosol)
   Genes: 563194.3.peg.1231 or 563194.3.peg.98

53. isopentadecanoyl-cardiolipin synthase
   2 Phosphatidylglycerol (13-methyltetradecanoyl, iso-C15) <-> cardiolipin (13-methyl-tetradecanoyl, iso-C15) + Glycerol  (cytosol)
   Genes: 563194.3.peg.1231 or 563194.3.peg.98

54. isohexadecanoyl-cardiolipin synthase
   2 Phosphatidylglycerol (14-methylpentadecanoyl, iso-C16) <-> cardiolipin (14-methyl-pentadecanoyl, iso-C16) + Glycerol  (cytosol)
   Genes: 563194.3.peg.1231 or 563194.3.peg.98

55. isoheptadecanoyl-cardiolipin synthase
   2 Phosphatidylglycerol (15-methyl-hexadecanoyl, iso-C17) <-> cardiolipin (15-methyl-hexadecanoyl, iso-C17) + Glycerol  (cytosol)
   Genes: 563194.3.peg.1231 or 563194.3.peg.98

56. Glycerol Kinase, EC 2.7.1.30
   ATP + Glycerol -> ADP + Glycerol 3-phosphate + proton  (cytosol)
   Genes: 563194.3.peg.1087 or 563194.3.peg.348

57. glycerol-3-phosphate acyltransferase (C12:0), EC 2.3.1.15
   Dodecanoyl-ACP (n-C12:0ACP) + Glycerol 3-phosphate -> 1-acyl-sn-glycerol 3-phosphate(2-) + acyl carrier protein  (cytosol)
   Genes: 563194.3.peg.440 and 563194.3.peg.579

58. 1-tetradecanoyl-sn-glycerol 3-phosphate O-acyltransferase (n-C12:0), EC 2.3.1.51
   1-acyl-sn-glycerol 3-phosphate(2-) + Dodecanoyl-ACP (n-C12:0ACP) -> acyl carrier protein + 1,2-didodecanoyl-sn-glycerol 3-phosphate  (cytosol)
   Genes: 563194.3.peg.545

59. CDP-diacylglycerol synthetase (n-C12:0), EC 2.7.7.41
   CTP + proton + 1,2-didodecanoyl-sn-glycerol 3-phosphate -> CDP-1,2-didodecanoylglycerol + Diphosphate  (cytosol)
   Genes: 563194.3.peg.536

60. Phosphatidylglycerol synthase (n-C12:0), EC 2.7.8.5
   CDP-1,2-didodecanoylglycerol + Glycerol 3-phosphate -> CMP + proton + Phosphatidylglycerophosphate (didodecanoyl, n-C12:0)  (cytosol)
   Genes: 563194.3.peg.1226

61. glycerol-3-phosphate acyltransferase (C14:0), EC 2.3.1.15
   Glycerol 3-phosphate + Myristoyl-ACP (n-C14:0ACP) -> 1-tetradecanoyl-sn-glycerol 3-phosphate + acyl carrier protein  (cytosol)
   Genes: 563194.3.peg.440 and 563194.3.peg.579

62. 1-tetradecanoyl-sn-glycerol 3-phosphate O-acyltransferase (n-C14:0), EC 2.3.1.51
   1-tetradecanoyl-sn-glycerol 3-phosphate + Myristoyl-ACP (n-C14:0ACP) -> acyl carrier protein + 1,2-ditetradecanoyl-sn-glycerol 3-phosphate  (cytosol)
   Genes: 563194.3.peg.545

63. glycerol-3-phosphate acyltransferase (C14:1), EC 2.3.1.15
   Glycerol 3-phosphate + cis-tetradec-7-enoyl-[acyl-carrier protein] (n-C14:1) -> 1-tetradec-7-enoyl-sn-glycerol 3-phosphate + acyl carrier protein  (cytosol)
   Genes: 563194.3.peg.440 and 563194.3.peg.579

64. 1-tetradec-7-enoyl-sn-glycerol 3-phosphate O-acyltransferase (n-C14:1), EC 2.3.1.51
   1-tetradec-7-enoyl-sn-glycerol 3-phosphate + cis-tetradec-7-enoyl-[acyl-carrier protein] (n-C14:1) -> acyl carrier protein + 1,2-ditetradec-7-enoyl-sn-glycerol 3-phosphate  (cytosol)
   Genes: 563194.3.peg.545

65. CDP-diacylglycerol synthetase (n-C14:1), EC 2.7.7.41
   CTP + proton + 1,2-ditetradec-7-enoyl-sn-glycerol 3-phosphate -> CDP-1,2-ditetradec-7-enoylglycerol + Diphosphate  (cytosol)
   Genes: 563194.3.peg.536

66. Phosphatidylglycerol synthase (n-C14:1)
   CDP-1,2-ditetradec-7-enoylglycerol + Glycerol 3-phosphate -> CMP + proton + Phosphatidylglycerophosphate (ditetradec-7-enoyl, n-C14:1)  (cytosol)
   Genes: 563194.3.peg.1226

67. glycerol-3-phosphate acyltransferase (C16:0), EC 2.3.1.15
   Glycerol 3-phosphate + Palmitoyl-ACP (n-C16:0ACP) -> 1-hexadecanoyl-sn-glycerol 3-phosphate + acyl carrier protein  (cytosol)
   Genes: 563194.3.peg.440 and 563194.3.peg.579

68. 1-hexadecanoyl-sn-glycerol 3-phosphate O-acyltransferase (n-C16:0), EC 2.3.1.51
   1-hexadecanoyl-sn-glycerol 3-phosphate + Palmitoyl-ACP (n-C16:0ACP) -> acyl carrier protein + 1,2-dihexadecanoyl-sn-glycerol 3-phosphate  (cytosol)
   Genes: 563194.3.peg.545

69. glycerol-3-phosphate acyltransferase (C16:1), EC 2.3.1.15
   Glycerol 3-phosphate + cis-hexadec-9-enoyl-[acyl-carrier protein] (n-C16:1) -> 1-hexadec-9-enoyl-sn-glycerol 3-phosphate + acyl carrier protein  (cytosol)
   Genes: 563194.3.peg.440 and 563194.3.peg.579

70. 1-hexadec-7-enoyl-sn-glycerol 3-phosphate O-acyltransferase (n-C16:1), EC 2.3.1.51
   1-hexadec-9-enoyl-sn-glycerol 3-phosphate + cis-hexadec-9-enoyl-[acyl-carrier protein] (n-C16:1) -> acyl carrier protein + 1,2-dihexadec-9-enoyl-sn-glycerol 3-phosphate  (cytosol)
   Genes: 563194.3.peg.545

71. CDP-diacylglycerol synthetase (n-C16:1), EC 2.7.7.41
   CTP + proton + 1,2-dihexadec-9-enoyl-sn-glycerol 3-phosphate -> CDP-1,2-dihexadec-9-enoylglycerol + Diphosphate  (cytosol)
   Genes: 563194.3.peg.536

72. Phosphatidylglycerol synthase (n-C16:1), EC 2.7.8.5
   CDP-1,2-dihexadec-9-enoylglycerol + Glycerol 3-phosphate -> CMP + proton + Phosphatidylglycerophosphate (dihexadec-9-enoyl, n-C16:1)  (cytosol)
   Genes: 563194.3.peg.1226

73. glycerol-3-phosphate acyltransferase (C18:0), EC 2.3.1.15
   Glycerol 3-phosphate + Octadecanoyl-ACP (n-C18:0ACP) -> 1-octadecanoyl-sn-glycerol 3-phosphate + acyl carrier protein  (cytosol)
   Genes: 563194.3.peg.440 and 563194.3.peg.579

74. 1-octadecanoyl-sn-glycerol 3-phosphate O-acyltransferase (n-C18:0), EC 2.3.1.51
   1-octadecanoyl-sn-glycerol 3-phosphate + Octadecanoyl-ACP (n-C18:0ACP) -> acyl carrier protein + 1,2-dioctadecanoyl-sn-glycerol 3-phosphate  (cytosol)
   Genes: 563194.3.peg.545

75. glycerol-3-phosphate acyltransferase (C18:1), EC 2.3.1.15
   Glycerol 3-phosphate + cis-octadec-11-enoyl-[acyl-carrier protein] (n-C18:1) -> 1-octadec-11-enoyl-sn-glycerol 3-phosphate + acyl carrier protein  (cytosol)
   Genes: 563194.3.peg.440 and 563194.3.peg.579

76. 1-octadec-7-enoyl-sn-glycerol 3-phosphate O-acyltransferase (n-C18:1), EC 2.3.1.51
   1-octadec-11-enoyl-sn-glycerol 3-phosphate + cis-octadec-11-enoyl-[acyl-carrier protein] (n-C18:1) -> acyl carrier protein + 1,2-dioctadec-11-enoyl-sn-glycerol 3-phosphate  (cytosol)
   Genes: 563194.3.peg.545

77. CDP-diacylglycerol synthetase (n-C18:1), EC 2.7.7.41
   CTP + proton + 1,2-dioctadec-11-enoyl-sn-glycerol 3-phosphate -> CDP-1,2-dioctadec-11-enoylglycerol + Diphosphate  (cytosol)
   Genes: 563194.3.peg.536

78. Phosphatidylglycerol synthase (n-C18:1), EC 2.7.8.5
   CDP-1,2-dioctadec-11-enoylglycerol + Glycerol 3-phosphate -> CMP + proton + Phosphatidylglycerophosphate (dioctadec-11-enoyl, n-C18:1)  (cytosol)
   Genes: 563194.3.peg.1226

79. glycerol-3-phosphate cytidylyltransferase, EC 2.7.7.39
   CTP + Glycerol 3-phosphate + proton -> CDPglycerol + Diphosphate  (cytosol)
   Genes: 563194.3.peg.1325 or 563194.3.peg.844

80. Glycerol-3-Phosphate Dehydrogenase (NAD), EC 1.1.1.8, 1.1.1.94
   Glycerol 3-phosphate + Nicotinamide adenine dinucleotide <-> Dihydroxyacetone phosphate + proton + Nicotinamide adenine dinucleotide - reduced  (cytosol)
   Genes: 563194.3.peg.934

81. glycerol-3-phosphate dehydrogenase (NADP), EC 1.1.1.94
   Glycerol 3-phosphate + Nicotinamide adenine dinucleotide phosphate <-> Dihydroxyacetone phosphate + proton + Nicotinamide adenine dinucleotide phosphate - reduced  (cytosol)
   Genes: 563194.3.peg.934

82. glycerol 3 phosphate oxidase, EC 1.1.3.21
   Glycerol 3-phosphate + O2 -> Dihydroxyacetone phosphate + Hydrogen peroxide  (cytosol)
   Genes: 563194.3.peg.347

83. diacylglycerol kinase (n-C12:0)
   1,2-Diacyl-sn-glycerol (didodecanoyl, n-C12:0) + ATP -> ADP + proton + 1,2-didodecanoyl-sn-glycerol 3-phosphate  (cytosol)
   Genes: 563194.3.peg.1587

84. diacylglycerol kinase (n-C14:0)
   1,2-Diacyl-sn-glycerol (ditetradecanoyl, n-C14:0) + ATP -> ADP + proton + 1,2-ditetradecanoyl-sn-glycerol 3-phosphate  (cytosol)
   Genes: 563194.3.peg.1587

85. diacylglycerol kinase (n-C14:1)
   1,2-Diacyl-sn-glycerol (ditetradec-7-enoyl, n-C14:1) + ATP -> ADP + proton + 1,2-ditetradec-7-enoyl-sn-glycerol 3-phosphate  (cytosol)
   Genes: 563194.3.peg.1587

86. diacylglycerol kinase (n-C16:0), EC 2.7.1.107
   1,2-Diacyl-sn-glycerol (dihexadecanoyl, n-C16:0) + ATP -> ADP + proton + 1,2-dihexadecanoyl-sn-glycerol 3-phosphate  (cytosol)
   Genes: 563194.3.peg.1587

87. diacylglycerol kinase (n-C16:1)
   1,2-Diacyl-sn-glycerol (dihexadec-9-enoyl, n-C16:1) + ATP -> ADP + proton + 1,2-dihexadec-9-enoyl-sn-glycerol 3-phosphate  (cytosol)
   Genes: 563194.3.peg.1587

88. diacylglycerol kinase (n-C18:0)
   1,2-Diacyl-sn-glycerol (dioctadecanoyl, n-C18:0) + ATP -> ADP + proton + 1,2-dioctadecanoyl-sn-glycerol 3-phosphate  (cytosol)
   Genes: 563194.3.peg.1587

89. diacylglycerol kinase (n-C18:1)
   1,2-Diacyl-sn-glycerol (dioctadec-11-enoyl, n-C18:1) + ATP -> ADP + proton + 1,2-dioctadec-11-enoyl-sn-glycerol 3-phosphate  (cytosol)
   Genes: 563194.3.peg.1587

90. Glycerophosphodiester Phosphodiesterase (Glycerophosphocholine), EC 3.1.4.2, 3.1.4.46
   sn-Glycero-3-phosphocholine + Water -> Choline + Glycerol 3-phosphate + proton  (cytosol)
   Genes: 563194.3.peg.37 or 563194.3.peg.621

91. Glycerophosphodiester phosphodiesterase (Glycerophosphoethanolamine), EC 3.1.4.2, 3.1.4.46
   sn-Glycero-3-phosphoethanolamine + Water -> Ethanolamine + Glycerol 3-phosphate + proton  (cytosol)
   Genes: 563194.3.peg.37 or 563194.3.peg.621

92. Glycerophosphodiester phosphodiesterase (Glycerophosphoglycerol), EC 3.1.4.46
   Glycerophosphoglycerol + Water -> Glycerol 3-phosphate + Glycerol + proton  (cytosol)
   Genes: 563194.3.peg.37 or 563194.3.peg.621

93. anteisoheptadecanoyl-Diacylglycerol kinase
   1,2-Dianteisoheptadecanoyl-sn-glycerol + ATP -> ADP + proton + 1,2-dianteisoheptadecanoyl-sn-glycerol 3-phosphate (14-methyl-hexadecanoyl, anteiso-C17)  (cytosol)
   Genes: 563194.3.peg.1587

94. anteisopentadecanoyl-Diacylglycerol kinase
   1,2-Dianteisopentadecanoyl-sn-glycerol + ATP -> ADP + proton + 1,2-dianteisopentadecanoyl-sn-glycerol 3-phosphate (12-methyl-tetradecanoyl, anteiso-C15)  (cytosol)
   Genes: 563194.3.peg.1587

95. isoheptadecanoyl-Diacylglycerol kinase
   1,2-Diisoheptadecanoyl-sn-glycerol + ATP -> ADP + proton + 1,2-diisoheptadecanoyl-sn-glycerol 3-phosphate (15-methyl-hexadecanoyl, iso-C17)  (cytosol)
   Genes: 563194.3.peg.1587

96. isohexadecanoyl-Diacylglycerol kinase
   1,2-Diisohexadecanoyl-sn-glycerol + ATP -> ADP + proton + 1,2-diisohexadecanoyl-sn-glycerol 3-phosphate (14-methyl-pentadecanoyl, iso-C16)  (cytosol)
   Genes: 563194.3.peg.1587

97. isopentadecanoyl-Diacylglycerol kinase
   1,2-Diisopentadecanoyl-sn-glycerol + ATP -> ADP + proton + 1,2-diisopentadecanoyl-sn-glycerol 3-phosphate (13-methyl-tetradecanoyl, iso-C15)  (cytosol)
   Genes: 563194.3.peg.1587

98. isotetradecanoyl-Diacylglycerol kinase
   1,2-Diisotetradecanoyl-sn-glycerol + ATP -> ADP + proton + 1,2-diisotetradecanoyl-sn-glycerol 3-phosphate (12-methyl-tridecanoyl, iso-C14)  (cytosol)
   Genes: 563194.3.peg.1587

Subsystem: Glycerophospholipid metabolism